bin10.mdl (vicru93/Community-scale-metabolic-modelling-in-AD): genome-scale metabolic model of an organism or community that the file does not name
File bin10.mdl.xml in the GitHub repository vicru93/Community-scale-metabolic-modelling-in-AD.

The model has 781 reactions, 748 metabolites and 671 genes. Metabolites by compartment: cytosol 659, extracellular space 89.
The model file names no subsystems; reactions are grouped by the subsystem or pathway that their identifiers have in BiGG, VMH, KEGG or MetaCyc, so a group may be only a fragment of its pathway.

Subsystems (reactions, genes):
- Exchange and demand reactions: 91, 0
- Reactions with no subsystem: 74, 201
- Glycerophospholipid metabolism: 74, 17
- Pyrimidine metabolism: 50, 35
- Transport: 49, 51
- Purine metabolism: 40, 27
- Glycine, serine and threonine metabolism: 15, 22
- Histidine metabolism: 15, 13
- Arginine and proline metabolism: 13, 14
- Lysine biosynthesis: 13, 24
- Nicotinate and nicotinamide metabolism: 13, 21
- Glycolysis / Gluconeogenesis: 13, 27
- Porphyrin and chlorophyll metabolism: 13, 0
- Lipopolysaccharide biosynthesis: 12, 2
- Starch and sucrose metabolism: 11, 21
- Terpenoid backbone biosynthesis: 11, 8
- Alternate Carbon Metabolism: 11, 13
- Transport, extracellular: 11, 10
- Amino sugar and nucleotide sugar metabolism: 11, 21
- Cysteine and methionine metabolism: 10, 12
- Phenylalanine, tyrosine and tryptophan biosynthesis: 10, 13
- Alanine, aspartate and glutamate metabolism: 10, 10
- Pentose phosphate pathway: 10, 18
- Murein Recycling: 8, 16
- Valine, leucine and isoleucine biosynthesis: 8, 4
- Galactose metabolism: 7, 8
- Transport, Inner Membrane: 7, 60
- One carbon pool by folate: 7, 7
- Pantothenate and CoA biosynthesis: 7, 6
- Ubiquinone and other terpenoid-quinone biosynthesis: 7, 1
- Inorganic Ion Transport and Metabolism: 7, 8
- Cofactor and Prosthetic Group Biosynthesis: 7, 0
- Peptidoglycan biosynthesis: 6, 8
- Folate biosynthesis: 6, 1
- Glyoxylate and dicarboxylate metabolism: 5, 9
- Pyruvate metabolism: 5, 4
- Fatty acid biosynthesis: 4, 2
- Propanoate metabolism: 4, 4
- superpathway of chorismate metabolism: 4, 0
- Methane metabolism: 3, 4
- Cell Envelope Biosynthesis: 3, 2
- D-Glutamine and D-glutamate metabolism: 3, 6
- Glycerolipid metabolism: 3, 6
- Transport, Outer Membrane Porin: 3, 4
- Fatty acid elongation: 3, 0
- Fatty Acid Metabolism: 3, 0
- Amino Acid Metabolism: 2, 4
- Cysteine Metabolism: 2, 6
- Riboflavin metabolism: 2, 1
- Carbon fixation in photosynthetic organisms: 2, 6
- Lipoic acid metabolism: 2, 2
- Valine, leucine and isoleucine degradation: 2, 4
- Murein Biosynthesis: 2, 8
- C5-Branched dibasic acid metabolism: 2, 6
- Tryptophan metabolism: 2, 4
- Glutathione metabolism: 2, 3
- D-Alanine metabolism: 2, 4
- Citrate cycle (TCA cycle): 2, 6
- Sulfur metabolism: 2, 1
- Thiamine metabolism: 2, 2
- Oxidative Phosphorylation: 2, 6
- Nitrogen metabolism: 2, 0
- Transport, Mitochondrial: 2, 0
- S-adenosyl-L-methionine cycle I: 1, 1
- (aminomethyl)phosphonate degradation: 1, 2
- Taurine and hypotaurine metabolism: 1, 2
- Selenoamino acid metabolism: 1, 2
- Cyanoamino acid metabolism: 1, 1
- L-lysine biosynthesis I: 1, 2
- superpathway of phospholipid biosynthesis I (bacteria): 1, 2
- Purine and Pyrimidine Biosynthesis: 1, 2
- superoxide radicals degradation: 1, 4
- rubber biosynthesis: 1, 2
- Butanoate metabolism: 1, 2
- Fructose and mannose metabolism: 1, 2
- Carbohydrates and related molecules: 1, 2
- Tyrosine metabolism: 1, 2
- Citric Acid Cycle: 1, 6
- Methionine Metabolism: 1, 2
- TCA cycle: 1, 2
- Pentose and glucuronate interconversions: 1, 2
- Nucleotide Metabolism: 1, 2
- beta-Alanine metabolism: 1, 4
- 9-decynoate biosynthesis: 1, 2
- Cofactor and Prosthetic Group Metabolism: 1, 2
- sedoheptulose bisphosphate bypass: 1, 2
- Phenylalanine metabolism: 1, 1
- pyruvate fermentation to acetate and lactate I: 1, 2
- methylerythritol phosphate pathway I: 1, 2
- Entner-Doudoroff pathway III (semi-phosphorylative): 1, 4
- thioredoxin pathway: 1, 2
- thiazole biosynthesis I (facultative anaerobic bacteria): 1, 2
- glycogen degradation I: 1, 2
- thiazole component of thiamine diphosphate biosynthesis I: 1, 1
- Transport, Vacuolar: 1, 0
- Lysine degradation: 1, 0
- Nucleotide Salvage Pathway: 1, 0
- Transport, Endoplasmic Reticular: 1, 0
- aminopropanol phosphate biosynthesis II: 1, 0
- L-lysine degradation VII: 1, 0
- Transport, Nuclear: 1, 0
- superpathway of (Kdo)2-lipid A biosynthesis: 1, 0
- Cofactor Metabolism: 1, 0
- Valine, leucine, and isoleucine metabolism: 1, 0
- Fatty acid oxidation: 1, 0
- glycine betaine biosynthesis IV (from glycine): 1, 0
- glycerol degradation V: 1, 0
- Fatty acid activation: 1, 0
- Proline Metabolism: 1, 0
- Vitamin B6 metabolism: 1, 0

Biomass reaction GramNegativeBiomass: 0.0121667 DNA + 0.544167 Protein + 0.191167 mRNA + 0.00160004 CoA + 0.00160004 ACP + 0.00160004 NAD + 0.00160004 NADP + 0.00160004 K+ + 0.00160004 Mg + 0.00160004 fe3 + 0.00160004 Ca2+ + 0.00160004 Cl- + 0.00160004 Co2+ + 0.00160004 Cu2+ + 0.00160004 FAD + 0.00160004 Fe2+ + 0.00160004 Mn2+ + 0.00160004 Sulfate + 0.00160004 Zn2+ + 0.00160004 Pyridoxal phosphate + 0.00160004 Riboflavin + 0.00160004 S-Adenosyl-L-methionine + 0.00160004 10-Formyltetrahydrofolate + 0.00160004 Tetrahydrofolate + 0.00160004 5-Methyltetrahydrofolate + 0.00160004 GSH + 0.00160004 Heme + 0.00160004 Siroheme + 0.00160004 Spermidine + 0.00160004 Putrescine + 0.00160004 TPP + 0.00160004 Ubiquinone-8 + 0.00160004 2-Demethylmenaquinone 8 + 0.00160004 Menaquinone 8 + 0.00160004 Calomide + 0.0248035 Stearoylcardiolipin (B. subtilis) + 0.0248035 Phosphatidylglycerol dioctadecanoyl + 0.0248035 phosphatidylethanolamine dioctadecanoyl + 0.0320793 Lauroyl-KDO2-lipid IV(A) + 0.0320793 Bactoprenyl diphosphate + 0.0320793 Peptidoglycan polymer (n subunits) + 40 ATP + 40 H2O => 0.00160004 apo-ACP + 39.9984 Phosphate + 0.00160004 Dimethylbenzimidazole + 0.00160004 Cobinamide + 0.0320793 Peptidoglycan polymer (n-1 subunits) + 40 ADP + 40 H+ + Biomass